A KEGG organism pathway
Organism: Wolbachia endosymbiont of Drosophila santomea (Prokaryotes > Bacteria > Alphaproteobacteria > Wolbachia)
Genes are placed on KEGG's reference pathway by orthology. The organism may not use every step.
Only part of this genome's gene assignments is listed here.

## Reaction sequence 1
(1) Oxaloacetate + Acetyl-CoA => Citrate. Citrate + CoA <=> Acetyl-CoA + H2O + Oxaloacetate (R00351, EC 2.3.3.1). Catalysed by citrate synthase: gltA (wSan_08320).
(2) Citrate => Isocitrate. Citrate <=> cis-Aconitate + H2O (R01325, EC 4.2.1.3). Catalysed by aconitate hydratase: acnA (wSan_00880). Then: Isocitrate <=> cis-Aconitate + H2O (R01900, EC 4.2.1.3). Catalysed by aconitate hydratase: acnA. Alternatively: Citrate <=> Isocitrate (R01324, EC 4.2.1.3). Catalysed by aconitate hydratase: acnA.
(3) Isocitrate => 2-Oxoglutarate. Isocitrate + NADP+ <=> Oxalosuccinate + NADPH + H+ (R01899, EC 1.1.1.42). Catalysed by isocitrate dehydrogenase: wSan_05280. Then: Oxalosuccinate <=> 2-Oxoglutarate + CO2 (R00268, EC 1.1.1.42). Catalysed by isocitrate dehydrogenase: wSan_05280. Alternatively: Isocitrate + NADP+ <=> 2-Oxoglutarate + CO2 + NADPH + H+ (R00267, EC 1.1.1.42). Catalysed by isocitrate dehydrogenase: wSan_05280.

## Further reactions
  N-Acetyl-L-glutamate => N-Acetyl-L-glutamate 5-phosphate. ATP + N-Acetyl-L-glutamate <=> ADP + N-Acetyl-L-glutamate 5-phosphate (R02649, EC 2.7.2.8). Catalysed by acetylglutamate kinase: argB (wSan_01780).
  N-Acetyl-L-glutamate 5-semialdehyde => N-Acetylornithine. N-Acetylornithine + 2-Oxoglutarate <=> N-Acetyl-L-glutamate 5-semialdehyde + L-Glutamate (R02283, EC 2.6.1.11). Catalysed by acetylornithine/N-succinyldiaminopimelate aminotransferase: argD1 (wSan_11210), argD2 (wSan_12060).
  L-Aspartate => 4-Phospho-L-aspartate. ATP + L-Aspartate <=> ADP + 4-Phospho-L-aspartate (R00480, EC 2.7.2.4). Catalysed by aspartate kinase: lysC (wSan_06290).
  4-Phospho-L-aspartate => L-Aspartate 4-semialdehyde. L-Aspartate 4-semialdehyde + Orthophosphate + NADP+ <=> 4-Phospho-L-aspartate + NADPH + H+ (R02291, EC 1.2.1.11). Catalysed by aspartate-semialdehyde dehydrogenase: asd (wSan_06240).
  Links 2-Oxoglutarate + L-Phenylalanine and L-Glutamate + Phenylpyruvate. L-Phenylalanine + 2-Oxoglutarate <=> Phenylpyruvate + L-Glutamate (R00694, EC 2.6.1.1). Catalysed by aspartate aminotransferase: aspC (wSan_07280).
  Links 2-Oxoglutarate + L-Tyrosine and L-Glutamate + 3-(4-Hydroxyphenyl)pyruvate. L-Tyrosine + 2-Oxoglutarate <=> 3-(4-Hydroxyphenyl)pyruvate + L-Glutamate (R00734, EC 2.6.1.1). Catalysed by aspartate aminotransferase: aspC.
  2-Oxoglutarate => Succinyl-CoA. 2-Oxoglutarate + CoA + NAD+ <=> Succinyl-CoA + CO2 + NADH + H+ (R08549, EC 1.2.1.105). Catalysed by 2-oxoglutarate dehydrogenase E1 component: sucA (wSan_12280); dihydrolipoyl dehydrogenase: lpdA1 (wSan_02430), lpdA2 (wSan_04920); 2-oxoglutarate dehydrogenase E2 component (dihydrolipoamide succinyltransferase): sucB (wSan_11100).
  2-Oxoadipate => Glutaryl-CoA. 2-Oxoadipate + CoA + NAD+ <=> Glutaryl-CoA + CO2 + NADH + H+ (R01933, EC 1.2.1.-). Catalysed by dihydrolipoyl dehydrogenase: lpdA1, lpdA2; 2-oxoglutarate dehydrogenase E2 component (dihydrolipoamide succinyltransferase): sucB.
  Pyruvate => Acetyl-CoA. Pyruvate + CoA + NAD+ <=> Acetyl-CoA + CO2 + NADH + H+ (R00209, EC 1.2.1.104). Catalysed by pyruvate dehydrogenase E1 component subunit alpha: pdhA (wSan_03190); pyruvate dehydrogenase E1 component subunit beta: wSan_03660; dihydrolipoyl dehydrogenase: lpdA1, lpdA2; pyruvate dehydrogenase E2 component (dihydrolipoyllysine-residue acetyltransferase): aceF (wSan_08730).
  3-Methyl-2-oxobutanoic acid => 2-Methylpropanoyl-CoA. 3-Methyl-2-oxobutanoic acid + CoA + NAD+ <=> 2-Methylpropanoyl-CoA + CO2 + NADH + H+ (R01210, EC 1.2.1.25). Catalysed by dihydrolipoyl dehydrogenase: lpdA1, lpdA2.
  (S)-3-Methyl-2-oxopentanoic acid => (S)-2-Methylbutanoyl-CoA. (S)-3-Methyl-2-oxopentanoic acid + CoA + NAD+ <=> (S)-2-Methylbutanoyl-CoA + CO2 + NADH + H+ (R03171, EC 1.2.1.25). Catalysed by dihydrolipoyl dehydrogenase: lpdA1, lpdA2.
  Oxaloacetate <=> L-Aspartate. L-Aspartate + 2-Oxoglutarate <=> Oxaloacetate + L-Glutamate (R00355, EC 2.6.1.1). Catalysed by aspartate aminotransferase: aspC.
  4-Methyl-2-oxopentanoate => 3-Methylbutanoyl-CoA. 4-Methyl-2-oxopentanoate + CoA + NAD+ <=> 3-Methylbutanoyl-CoA + CO2 + NADH + H+ (R01651, EC 1.2.1.25). Catalysed by dihydrolipoyl dehydrogenase: lpdA1, lpdA2.

This pathway is 2-Oxocarboxylic acid metabolism - Wolbachia endosymbiont of Drosophila santomea.
KEGG pathway wer01210
Class: Pathway map

## Modules complete in this genome
  Citrate cycle, first carbon oxidation, oxaloacetate => 2-oxoglutarate (M00010)
  Citrate cycle, second carbon oxidation, 2-oxoglutarate => oxaloacetate (M00011)
  Pyruvate oxidation, pyruvate => acetyl-CoA (M00307)
